RXN0569 (YiannisVasilas/Project): Phenylalanine, tyrosine and tryptophan biosynthesis
Organism: an organism or community that the file does not name
15 reactions and 43 genes.
The model file names no subsystems; reactions are grouped by the subsystem or pathway that their identifiers have in BiGG, VMH, KEGG or MetaCyc, so a group may be only a fragment of its pathway.

reaction | equation | compartment | EC | gene rule | PMID
DPHS: 3-deoxy-D-arabinoheptulosonate-7-phosphate synthase | D-Erythrose4-phosphate + H2O + Phosphoenolpyruvate → 2-Dehydro-3-deoxy-D-arabino-heptonate7-phosphate + Orthophosphate | cytosol | 2.5.1.54 | 45_6 or 16_16 | -
DHQS_1: 3-dehydroquinate synthase | 2-Dehydro-3-deoxy-D-arabino-heptonate7-phosphate → 3-Dehydroquinate + Orthophosphate | cytosol | 4.2.3.4 | 126_57 or 128_97 or 73_75 or 128_98 | -
DQDH: 3-dehydroquinate dehydratase | 3-Dehydroquinate ⇌ 3-Dehydroshikimate + H2O | cytosol | 4.2.1.10 | 126_57 or 120_25 or 128_97 or 8_20 | -
SKDH: shikimate 5-dehydrogenase | NADP + Shikimate ⇌ 3-Dehydroshikimate + H + NADPH | cytosol | 1.1.1.25, 1.1.1.282 | 133_74 | -
SKK: shikimate kinase | ATP + Shikimate ⇌ ADP + H + Shikimate3-phosphate | cytosol | 2.7.1.71 | 73_106 or 105_54 or 126_57 or 84_18 or 133_15 or 65_37 or 70_36 or 71_63 or 128_97 or 17_2 or 128_112 or 128_98 | -
PSCIT: 3-phosphoshikimate 1-carboxyvinyltransferase | Phosphoenolpyruvate + Shikimate3-phosphate ⇌ 5-O-(1-Carboxyvinyl)-3-phosphoshikimate + Orthophosphate | cytosol | 2.5.1.19 | 126_57 or 130_48 or 73_25 or 128_97 | -
CHRS: chorismate synthase | 5-O-(1-Carboxyvinyl)-3-phosphoshikimate → Chorismate + Orthophosphate | cytosol | 4.2.3.5 | 82_17 | -
ATNS: anthranilate synthase component I | Chorismate + L-Glutamine → Anthranilate + L-Glutamate + H + Pyruvate | cytosol | 4.1.3.27 | 88_36 or 88_38 or 17_10 or 127_15 or 88_39 or 110_33 or 88_40 or 41_18 | -
ANTPPT: anthranilate phosphoribosyltransferase | Diphosphate + N-(5-Phospho-D-ribosyl)anthranilate ⇌ Anthranilate + 5-Phospho-alpha-D-ribose1-diphosphate | cytosol | 2.4.2.18 | 88_38 or 88_39 or 7_6 | -
PRAI: N-(5-phosphoribosyl)anthranilate isomerase | N-(5-Phospho-D-ribosyl)anthranilate ⇌ 1-(2-Carboxyphenylamino)-1-deoxy-D-ribulose5-phosphate | cytosol | 5.3.1.24 | 130_43 or 88_38 or 17_12 or 17_13 or 88_40 or 83_57 | -
IGPS_1: indole-3-glycerol-phosphate synthase | 1-(2-Carboxyphenylamino)-1-deoxy-D-ribulose5-phosphate + H → Indoleglycerolphosphate + CO2 + H2O | cytosol | 4.1.1.48 | 118_25 or 130_43 or 88_38 or 88_39 or 88_40 | -
SERH: tryptophan synthase | Indoleglycerolphosphate + L-Serine ⇌ D-Glyceraldehyde3-phosphate + H2O + L-Tryptophan | cytosol | 4.2.1.20 | 115_75 or 126_34 or 84_1 or 83_57 or 130_41 or 127_30 | -
G3PL: tryptophan synthase | Indoleglycerolphosphate ⇌ D-Glyceraldehyde3-phosphate + Indole | cytosol | 4.1.2.8, 4.2.1.20 | 115_75 or 126_34 or 84_1 or 83_57 or 130_41 or 127_30 | -
TRPS2h: tryptophan synthase | Indole + L-Serine → H2O + L-Tryptophan | cytosol | 4.2.1.122, 4.2.1.20 | 115_75 or 126_34 or 84_1 or 83_57 or 130_41 or 127_30 | -
AROH: prephenate dehydratase | L-Arogenate + H → CO2 + H2O + L-Phenylalanine | cytosol | 4.2.1.51, 4.2.1.91 | 73_102 or 105_58 or 105_41 | -